One subsystem of workspace (SysBioChalmers/LiverCellMetabolismSimulation), a genome-scale metabolic model of Homo sapiens: 44 reactions and 72 genes.

- AKG + valine => 3-methyl-2-oxobutyrate + glutamate in the cytosol. HMR_3747 (EC 2.6.1.42), encoded by BCAT1.
- AKG + isoleucine => 2-oxo-3-methylvalerate + glutamate in the cytosol. HMR_3777 (EC 2.6.1.42), encoded by BCAT1.
- 2-methyl-3-oxopropanoate + H2O + NAD+ => H+ + methylmalonate + NADH in the cytosol. HMR_4797 (EC 1.2.1.3), encoded by ALDH3A2 or ALDH2 or ALDH1B1 or ALDH9A1 or ALDH7A1.
- AKG + leucine => 4-methyl-2-oxopentanoate + glutamate in the cytosol. HMR_6923 (EC 2.6.1.42, 2.6.1.6), encoded by BCAT1.
- 4-methyl-2-oxopentanoate + O2 => beta-hydroxy-beta-methylbutyrate + CO2 in the cytosol. HMR_6924 (EC 1.13.11.-), encoded by ALOXE3 or ALOX12B or IDO2.
- 4-methyl-2-oxopentanoate + H+ + NADH <=> alpha-hydroxyisocaproic acid + NAD+ in the cytosol. HMR_6925 (EC 1.1.1.-), encoded by HSD17B14 or HSD3B7 or DHRS2 or HTATIP2 or ENSG00000112474 or RDH10 or MDH1B or RDH12 or CBR4 or CTBP1 or RDH13 or BDH2 or HSD11B1L or SDR9C7 or SDR16C5 or HSD11B2 or SDR42E2 or SDR42E1 or WWOX or AKR1C1 or ENSG00000196326 or ADH5 or AKR1B10 or HSD17B11 or AKR1C4 or HSD17B8 or ENSG00000225312 or AKR1B15 or ENSG00000228357 or ENSG00000228712 or ENSG00000232357 or RDH14.
- 2-methylglutaconic acid + CoA <=> 2-methylglutaconyl-CoA + H2O in the mitochondrion. HMR_6927 (EC 6.4.1.4), encoded by MCCC1 or MCCC2.
- 2-methylglutaconyl-CoA + ADP + Pi <=> ATP + H+ + HCO3- + tiglyl-CoA in the mitochondrion. HMR_6926 (EC 6.4.1.4), encoded by MCCC1 or MCCC2.
- ATP + H+ + HCO3- + propanoyl-CoA => ADP + methylmalonyl-CoA + Pi in the mitochondrion. HMR_3208 (EC 6.4.1.3), encoded by PCCB or PCCA.
- methylmalonyl-CoA => (R)-methylmalonyl-CoA in the mitochondrion. HMR_3213 (EC 5.1.99.1), encoded by MCEE.
- (R)-methylmalonyl-CoA => succinyl-CoA in the mitochondrion. HMR_3215 (EC 5.4.99.2), encoded by MMUT.
- methylmalonyl-CoA => CO2 + propanoyl-CoA in the mitochondrion. HMR_8787 (EC 4.1.1.9), encoded by MLYCD.
- propanoyl-CoA + ubiquinone => acrylyl-CoA + ubiquinol in the mitochondrion. HMR_3211 (EC 1.3.8.7), encoded by ACADM.
- AMP + propanoyl-CoA <=> CoA + propinol adenylate in the mitochondrion. HMR_3796 (EC 6.2.1.1, 6.2.1.17), encoded by ACSS3 or ACSS2 or ACSS1.
- 3-methylcrotonyl-CoA + ATP + H+ + HCO3- => 3-methylglutaconyl-CoA + ADP + Pi in the mitochondrion. HMR_3773 (EC 6.4.1.4), encoded by MCCC1 or MCCC2.
- 3-methylglutaconyl-CoA + H2O <=> HMG-CoA in the mitochondrion. HMR_3775 (EC 4.2.1.18), encoded by AUH.
- 2-methylbutyryl-CoA + ubiquinone <=> tiglyl-CoA + ubiquinol in the mitochondrion. HMR_3783 (EC 1.3.8.1, 1.3.99.12), encoded by ACADS or ACADSB.
- H2O + tiglyl-CoA => (S)-3-hydroxy-2-methylbutyryl-CoA in the mitochondrion. HMR_3785 (EC 4.2.1.17), encoded by HADHA or ECHS1.
- (S)-3-hydroxy-2-methylbutyryl-CoA + NAD+ <=> 2-methylacetoacetyl-CoA + H+ + NADH in the mitochondrion. HMR_3823 (EC 1.1.1.178, 1.1.1.35), encoded by HSD17B10 or HADH.
- 2-methylacetoacetyl-CoA + CoA => acetyl-CoA + propanoyl-CoA in the mitochondrion. HMR_3206 (EC 2.3.1.16), encoded by HADHB or ACAA2.
- 3-methylcrotonyl-CoA + ubiquinol <=> isovaleryl-CoA + ubiquinone in the mitochondrion. HMR_3769 (EC 1.3.8.4), encoded by IVD.
- 2-methyl-3-oxopropanoate + H2O + O2 => H2O2 + methylmalonate in the cytosol. HMR_3790 (EC 1.2.3.1), encoded by AOX1.
- AKG + valine => 3-methyl-2-oxobutyrate + glutamate in the mitochondrion. HMR_3744 (EC 2.6.1.42), encoded by BCAT2.
- 3-methyl-2-oxobutyrate + CoA + NAD+ => CO2 + H+ + isobutyryl-CoA + NADH in the mitochondrion. HMR_3748 (EC 1.2.1.25), encoded by BCKDHB or BCKDHA.
- CoA + S-(2-methylpropanoyl)-dihydrolipoamide <=> dihydrolipoamide + isobutyryl-CoA in the mitochondrion. HMR_6417 (EC 2.3.1.168), encoded by DBT.
- isobutyryl-CoA + ubiquinone => methacrylyl-CoA + ubiquinol in the mitochondrion. HMR_3751 (EC 1.3.8.1, 1.3.99.12), encoded by ACADS or ACADSB.
- H2O + methacrylyl-CoA => 3-hydroxyisobutyryl-CoA in the mitochondrion. HMR_3753 (EC 4.2.1.17), encoded by HADHA or ECHS1.
- 3-hydroxyisobutyryl-CoA + H2O => 3-hydroxyisobutyrate + CoA in the mitochondrion. HMR_3755 (EC 3.1.2.4), encoded by HIBCH.
- 3-hydroxyisobutyrate + NAD+ => 2-methyl-3-oxopropanoate + H+ + NADH in the mitochondrion. HMR_3757 (EC 1.1.1.31, 1.1.1.35), encoded by HSD17B10 or HIBADH or HADH.
- 2-methyl-3-oxopropanoate + CoA + NAD+ => (R)-methylmalonyl-CoA + H+ + NADH in the mitochondrion. HMR_3761 (EC 1.2.1.18), encoded by ALDH6A1.
- 2-methyl-3-oxopropanoate + CoA + NAD+ => CO2 + H+ + NADH + propanoyl-CoA in the mitochondrion. HMR_3795 (EC 1.2.1.27), encoded by ALDH6A1.
- 2-methyl-3-oxopropanoate + glutamate <=> AKG + L-3-amino-isobutanoate in the mitochondrion. HMR_8088 (EC 2.6.1.22), encoded by ABAT.
- AKG + isoleucine => 2-oxo-3-methylvalerate + glutamate in the mitochondrion. HMR_3778 (EC 2.6.1.42), encoded by BCAT2.
- 2-oxo-3-methylvalerate + lipoamide => CO2 + S-(2-methylbutanoyl)-dihydrolipoamide in the mitochondrion. HMR_6419 (EC 1.2.4.4), encoded by BCKDHB or BCKDHA.
- CoA + S-(2-methylbutanoyl)-dihydrolipoamide => 2-methylbutyryl-CoA + dihydrolipoamide in the mitochondrion. HMR_6420 (EC 2.3.1.168), encoded by DBT.
- 2-oxo-3-methylvalerate + CoA + NAD+ => 2-methylbutyryl-CoA + CO2 + H+ + NADH in the mitochondrion. HMR_3780 (EC 1.2.1.25), encoded by BCKDHB or BCKDHA.
- 2-methyl-3-oxopropanoate + glutamate <=> AKG + D-3-amino-isobutanoate in the mitochondrion. HMR_3792 (EC 2.6.1.22, 2.6.1.40), encoded by AGXT2 or ABAT.
- AKG + leucine => 4-methyl-2-oxopentanoate + glutamate in the mitochondrion. HMR_3765 (EC 2.6.1.42, 2.6.1.6), encoded by BCAT2.
- 4-methyl-2-oxopentanoate + lipoamide => CO2 + S-(3-methylbutanoyl)-dihydrolipoamide in the mitochondrion. HMR_6421 (EC 1.2.4.4), encoded by BCKDHB or BCKDHA.
- CoA + S-(3-methylbutanoyl)-dihydrolipoamide => dihydrolipoamide + isovaleryl-CoA in the mitochondrion. HMR_6422 (EC 2.3.1.168), encoded by DBT.
- 4-methyl-2-oxopentanoate + CoA + NAD+ => CO2 + H+ + isovaleryl-CoA + NADH in the mitochondrion. HMR_3767 (EC 1.2.1.25), encoded by BCKDHB or BCKDHA.
- 2-methyl-3-oxopropanoate + H2O + NAD+ => H+ + methylmalonate + NADH in the mitochondrion. HMR_3759 (EC 1.2.1.3, 1.2.3.1), encoded by ALDH3A2 or ALDH2 or ALDH1B1 or AOX1 or ALDH9A1 or ALDH7A1.
- CoA + methylmalonate => (R)-methylmalonyl-CoA + H2O in the mitochondrion. HMR_3763 (EC 3.1.2.17, 1.2.1.18), encoded by ALDH6A1.
- 3-methyl-2-oxobutyrate + lipoamide => CO2 + S-(2-methylpropanoyl)-dihydrolipoamide in the mitochondrion. HMR_6416 (EC 1.2.4.4), encoded by BCKDHB or BCKDHA.

Subsystem: Valine, leucine, and isoleucine metabolism